B_wexlerae (DriesClose/Validation-PaRMMoSaHN), a genome-scale metabolic model of an organism or community that the file does not name: subsystems with one or two reactions (part 1 of 4)

glycolate and glyoxylate degradation I
- H+ + 2 Glyoxalate => CO2 + Tartronate semialdehyde in the cytosol. glyoxylate carboxy-lyase (dimerizing; tartronate-semialdehyde-forming) (EC 4.1.1.47), encoded by KMAKEL_08775 or KMAKEL_13665 or KMAKEL_18095.
- ATP + Glycerate => H+ + ADP + 2-Phospho-D-glycerate in the cytosol. ATP:(R)-glycerate 2-phosphotransferase (EC 2.7.1.31), encoded by KMAKEL_10725.

pyruvate fermentation to acetoin III
- H+ + Pyruvate + TPP => CO2 + 2-Hydroxyethyl-ThPP in the cytosol. pyruvate:thiamin diphosphate acetaldehydetransferase (decarboxylating) (EC 2.2.1.6, 4.1.3.18), encoded by KMAKEL_08775 or KMAKEL_13665 or KMAKEL_18095.

pyruvate fermentation to acetate VIII
- H+ + Pyruvate + TPP => CO2 + 2-Hydroxyethyl-ThPP in the cytosol. pyruvate:thiamin diphosphate acetaldehydetransferase (decarboxylating) (EC 2.2.1.6, 4.1.3.18), encoded by KMAKEL_08775 or KMAKEL_13665 or KMAKEL_18095.

acetaldehyde biosynthesis II
- H+ + Pyruvate + TPP => CO2 + 2-Hydroxyethyl-ThPP in the cytosol. pyruvate:thiamin diphosphate acetaldehydetransferase (decarboxylating) (EC 2.2.1.6, 4.1.3.18), encoded by KMAKEL_08775 or KMAKEL_13665 or KMAKEL_18095.

pyruvate decarboxylation to acetyl CoA
- H+ + Pyruvate + TPP => CO2 + 2-Hydroxyethyl-ThPP in the cytosol. pyruvate:thiamin diphosphate acetaldehydetransferase (decarboxylating) (EC 2.2.1.6, 4.1.3.18), encoded by KMAKEL_08775 or KMAKEL_13665 or KMAKEL_18095.

alkylnitronates degradation
- O2 + 2 2-Nitropropane => 2 H+ + 2 Nitrite + 2 Acetone in the cytosol. 2-Nitropropane:oxygen 2-oxidoreductase (EC 1.13.12.16, 1.13.11.32), encoded by KMAKEL_15255.

lychnose and isolychnose biosynthesis
- 2 Melitose <=> Sucrose + 1F-alpha-D-Galactosylraffinose in the cytosol. raffinose:raffinose 1F-alpha-D-galactosyltransferase (EC 2.4.1.166), encoded by KMAKEL_12470.
- 2 Melitose <=> Sucrose + 3F-alpha-D-Galactosylraffinose in the cytosol. raffinose:raffinose 3F-alpha-D-galactosyltransferase (EC 2.4.1.166), encoded by KMAKEL_12470.

stellariose and mediose biosynthesis
- 2 Melitose <=> Sucrose + 1F-alpha-D-Galactosylraffinose in the cytosol. raffinose:raffinose 1F-alpha-D-galactosyltransferase (EC 2.4.1.166), encoded by KMAKEL_12470.
- 2 Melitose <=> Sucrose + 3F-alpha-D-Galactosylraffinose in the cytosol. raffinose:raffinose 3F-alpha-D-galactosyltransferase (EC 2.4.1.166), encoded by KMAKEL_12470.

dipyrromethane cofactor biosynthesis
- H2O + 4 Porphobilinogen => 4 NH3 + Hydroxymethylbilane in the cytosol. porphobilinogen:(4-[2-carboxyethyl]-3-[carboxymethyl]pyrrol-2-yl)methyltransferase (hydrolysing) (EC 2.5.1.61, 4.3.1.8), encoded by KMAKEL_00625.

PWY2B4Q-9
- H2O + ATP => Phosphate + H+ + ADP in the cytosol. ATP phosphohydrolase (protein-secreting) (EC 7.1.2.2, 3.6.3.14), encoded by ((KMAKEL_06600 or KMAKEL_11590) and (KMAKEL_06610 or KMAKEL_09005 or KMAKEL_11580)) or KMAKEL_00360 or KMAKEL_00365 or KMAKEL_01785 or KMAKEL_03635 or KMAKEL_03825 or KMAKEL_05075 or KMAKEL_05205 or KMAKEL_10605 or KMAKEL_10610 or KMAKEL_11285 or KMAKEL_11385 or KMAKEL_12725 or KMAKEL_14050 or KMAKEL_14275 or KMAKEL_14280 or KMAKEL_17835 or KMAKEL_17840 or KMAKEL_17950 or KMAKEL_18135 or KMAKEL_18150 or KMAKEL_18790 or KMAKEL_18795 or KMAKEL_19670.
- H2O [cytosol] + ATP [cytosol] + kdo2-lipid a [cytosol] => Phosphate [cytosol] + H+ [cytosol] + ADP [cytosol] + kdo2-lipid a [extracellular space]. ATP phosphohydrolase (lipopolysaccharide-exporting) (EC 7.5.2.5, 3.6.3.39), encoded by KMAKEL_00365 or KMAKEL_03635 or KMAKEL_10605 or KMAKEL_14280 or KMAKEL_18795.

arsenate detoxification III (mycothiol)
- H2O + ATP => Phosphate + H+ + ADP in the cytosol. ATP phosphohydrolase (protein-secreting) (EC 7.1.2.2, 3.6.3.14), encoded by ((KMAKEL_06600 or KMAKEL_11590) and (KMAKEL_06610 or KMAKEL_09005 or KMAKEL_11580)) or KMAKEL_00360 or KMAKEL_00365 or KMAKEL_01785 or KMAKEL_03635 or KMAKEL_03825 or KMAKEL_05075 or KMAKEL_05205 or KMAKEL_10605 or KMAKEL_10610 or KMAKEL_11285 or KMAKEL_11385 or KMAKEL_12725 or KMAKEL_14050 or KMAKEL_14275 or KMAKEL_14280 or KMAKEL_17835 or KMAKEL_17840 or KMAKEL_17950 or KMAKEL_18135 or KMAKEL_18150 or KMAKEL_18790 or KMAKEL_18795 or KMAKEL_19670.
- H2O [cytosol] + ATP [cytosol] + fe3 [extracellular space] => Phosphate [cytosol] + H+ [cytosol] + ADP [cytosol] + fe3 [cytosol]. ATP phosphohydrolase (ferric-ion-transporting) (EC 3.6.3.30, 7.2.2.e), encoded by KMAKEL_03635 or KMAKEL_04600 or KMAKEL_04605 or KMAKEL_06105 or KMAKEL_10785 or KMAKEL_12395 or KMAKEL_13390 or KMAKEL_14280 or KMAKEL_16890 or KMAKEL_18150 or KMAKEL_20490 or KMAKEL_20540 or KMAKEL_20545.

oleandomycin activation/inactivation
- H2O + ATP => Phosphate + H+ + ADP in the cytosol. ATP phosphohydrolase (protein-secreting) (EC 7.1.2.2, 3.6.3.14), encoded by ((KMAKEL_06600 or KMAKEL_11590) and (KMAKEL_06610 or KMAKEL_09005 or KMAKEL_11580)) or KMAKEL_00360 or KMAKEL_00365 or KMAKEL_01785 or KMAKEL_03635 or KMAKEL_03825 or KMAKEL_05075 or KMAKEL_05205 or KMAKEL_10605 or KMAKEL_10610 or KMAKEL_11285 or KMAKEL_11385 or KMAKEL_12725 or KMAKEL_14050 or KMAKEL_14275 or KMAKEL_14280 or KMAKEL_17835 or KMAKEL_17840 or KMAKEL_17950 or KMAKEL_18135 or KMAKEL_18150 or KMAKEL_18790 or KMAKEL_18795 or KMAKEL_19670.
- H2O [cytosol] + ATP [cytosol] + Puromycin [cytosol] => Phosphate [cytosol] + H+ [cytosol] + ADP [cytosol] + Puromycin [extracellular space]. xenobiotic-transporting ATPase (EC 7.6.2.2, 3.6.3.44), encoded by KMAKEL_00360 or KMAKEL_03635 or KMAKEL_03825 or KMAKEL_10605 or KMAKEL_10610 or KMAKEL_14050 or KMAKEL_14275 or KMAKEL_14280 or KMAKEL_17835 or KMAKEL_17840 or KMAKEL_18790 or KMAKEL_18795 or KMAKEL_19670.

arsenate detoxification II
- H2O + ATP => Phosphate + H+ + ADP in the cytosol. ATP phosphohydrolase (protein-secreting) (EC 7.1.2.2, 3.6.3.14), encoded by ((KMAKEL_06600 or KMAKEL_11590) and (KMAKEL_06610 or KMAKEL_09005 or KMAKEL_11580)) or KMAKEL_00360 or KMAKEL_00365 or KMAKEL_01785 or KMAKEL_03635 or KMAKEL_03825 or KMAKEL_05075 or KMAKEL_05205 or KMAKEL_10605 or KMAKEL_10610 or KMAKEL_11285 or KMAKEL_11385 or KMAKEL_12725 or KMAKEL_14050 or KMAKEL_14275 or KMAKEL_14280 or KMAKEL_17835 or KMAKEL_17840 or KMAKEL_17950 or KMAKEL_18135 or KMAKEL_18150 or KMAKEL_18790 or KMAKEL_18795 or KMAKEL_19670.
- H2O [cytosol] + ATP [cytosol] + fe3 [extracellular space] => Phosphate [cytosol] + H+ [cytosol] + ADP [cytosol] + fe3 [cytosol]. ATP phosphohydrolase (ferric-ion-transporting) (EC 3.6.3.30, 7.2.2.e), encoded by KMAKEL_03635 or KMAKEL_04600 or KMAKEL_04605 or KMAKEL_06105 or KMAKEL_10785 or KMAKEL_12395 or KMAKEL_13390 or KMAKEL_14280 or KMAKEL_16890 or KMAKEL_18150 or KMAKEL_20490 or KMAKEL_20540 or KMAKEL_20545.

roxarsone degradation I
- H2O + ATP => Phosphate + H+ + ADP in the cytosol. ATP phosphohydrolase (protein-secreting) (EC 7.1.2.2, 3.6.3.14), encoded by ((KMAKEL_06600 or KMAKEL_11590) and (KMAKEL_06610 or KMAKEL_09005 or KMAKEL_11580)) or KMAKEL_00360 or KMAKEL_00365 or KMAKEL_01785 or KMAKEL_03635 or KMAKEL_03825 or KMAKEL_05075 or KMAKEL_05205 or KMAKEL_10605 or KMAKEL_10610 or KMAKEL_11285 or KMAKEL_11385 or KMAKEL_12725 or KMAKEL_14050 or KMAKEL_14275 or KMAKEL_14280 or KMAKEL_17835 or KMAKEL_17840 or KMAKEL_17950 or KMAKEL_18135 or KMAKEL_18150 or KMAKEL_18790 or KMAKEL_18795 or KMAKEL_19670.
- H2O [cytosol] + ATP [cytosol] + fe3 [extracellular space] => Phosphate [cytosol] + H+ [cytosol] + ADP [cytosol] + fe3 [cytosol]. ATP phosphohydrolase (ferric-ion-transporting) (EC 3.6.3.30, 7.2.2.e), encoded by KMAKEL_03635 or KMAKEL_04600 or KMAKEL_04605 or KMAKEL_06105 or KMAKEL_10785 or KMAKEL_12395 or KMAKEL_13390 or KMAKEL_14280 or KMAKEL_16890 or KMAKEL_18150 or KMAKEL_20490 or KMAKEL_20540 or KMAKEL_20545.

PWY-8421
- H2O + ATP => Phosphate + H+ + ADP in the cytosol. ATP phosphohydrolase (protein-secreting) (EC 7.1.2.2, 3.6.3.14), encoded by ((KMAKEL_06600 or KMAKEL_11590) and (KMAKEL_06610 or KMAKEL_09005 or KMAKEL_11580)) or KMAKEL_00360 or KMAKEL_00365 or KMAKEL_01785 or KMAKEL_03635 or KMAKEL_03825 or KMAKEL_05075 or KMAKEL_05205 or KMAKEL_10605 or KMAKEL_10610 or KMAKEL_11285 or KMAKEL_11385 or KMAKEL_12725 or KMAKEL_14050 or KMAKEL_14275 or KMAKEL_14280 or KMAKEL_17835 or KMAKEL_17840 or KMAKEL_17950 or KMAKEL_18135 or KMAKEL_18150 or KMAKEL_18790 or KMAKEL_18795 or KMAKEL_19670.
- H2O [cytosol] + ATP [cytosol] + kdo2-lipid a [cytosol] => Phosphate [cytosol] + H+ [cytosol] + ADP [cytosol] + kdo2-lipid a [extracellular space]. ATP phosphohydrolase (lipopolysaccharide-exporting) (EC 7.5.2.5, 3.6.3.39), encoded by KMAKEL_00365 or KMAKEL_03635 or KMAKEL_10605 or KMAKEL_14280 or KMAKEL_18795.

PWY-8422
- H2O + ATP => Phosphate + H+ + ADP in the cytosol. ATP phosphohydrolase (protein-secreting) (EC 7.1.2.2, 3.6.3.14), encoded by ((KMAKEL_06600 or KMAKEL_11590) and (KMAKEL_06610 or KMAKEL_09005 or KMAKEL_11580)) or KMAKEL_00360 or KMAKEL_00365 or KMAKEL_01785 or KMAKEL_03635 or KMAKEL_03825 or KMAKEL_05075 or KMAKEL_05205 or KMAKEL_10605 or KMAKEL_10610 or KMAKEL_11285 or KMAKEL_11385 or KMAKEL_12725 or KMAKEL_14050 or KMAKEL_14275 or KMAKEL_14280 or KMAKEL_17835 or KMAKEL_17840 or KMAKEL_17950 or KMAKEL_18135 or KMAKEL_18150 or KMAKEL_18790 or KMAKEL_18795 or KMAKEL_19670.
- H2O [cytosol] + ATP [cytosol] + kdo2-lipid a [cytosol] => Phosphate [cytosol] + H+ [cytosol] + ADP [cytosol] + kdo2-lipid a [extracellular space]. ATP phosphohydrolase (lipopolysaccharide-exporting) (EC 7.5.2.5, 3.6.3.39), encoded by KMAKEL_00365 or KMAKEL_03635 or KMAKEL_10605 or KMAKEL_14280 or KMAKEL_18795.

PWY-8423
- H2O + ATP => Phosphate + H+ + ADP in the cytosol. ATP phosphohydrolase (protein-secreting) (EC 7.1.2.2, 3.6.3.14), encoded by ((KMAKEL_06600 or KMAKEL_11590) and (KMAKEL_06610 or KMAKEL_09005 or KMAKEL_11580)) or KMAKEL_00360 or KMAKEL_00365 or KMAKEL_01785 or KMAKEL_03635 or KMAKEL_03825 or KMAKEL_05075 or KMAKEL_05205 or KMAKEL_10605 or KMAKEL_10610 or KMAKEL_11285 or KMAKEL_11385 or KMAKEL_12725 or KMAKEL_14050 or KMAKEL_14275 or KMAKEL_14280 or KMAKEL_17835 or KMAKEL_17840 or KMAKEL_17950 or KMAKEL_18135 or KMAKEL_18150 or KMAKEL_18790 or KMAKEL_18795 or KMAKEL_19670.
- H2O [cytosol] + ATP [cytosol] + kdo2-lipid a [cytosol] => Phosphate [cytosol] + H+ [cytosol] + ADP [cytosol] + kdo2-lipid a [extracellular space]. ATP phosphohydrolase (lipopolysaccharide-exporting) (EC 7.5.2.5, 3.6.3.39), encoded by KMAKEL_00365 or KMAKEL_03635 or KMAKEL_10605 or KMAKEL_14280 or KMAKEL_18795.

PI-ABC-TRANS
- H2O + ATP => Phosphate + H+ + ADP in the cytosol. ATP phosphohydrolase (protein-secreting) (EC 7.1.2.2, 3.6.3.14), encoded by ((KMAKEL_06600 or KMAKEL_11590) and (KMAKEL_06610 or KMAKEL_09005 or KMAKEL_11580)) or KMAKEL_00360 or KMAKEL_00365 or KMAKEL_01785 or KMAKEL_03635 or KMAKEL_03825 or KMAKEL_05075 or KMAKEL_05205 or KMAKEL_10605 or KMAKEL_10610 or KMAKEL_11285 or KMAKEL_11385 or KMAKEL_12725 or KMAKEL_14050 or KMAKEL_14275 or KMAKEL_14280 or KMAKEL_17835 or KMAKEL_17840 or KMAKEL_17950 or KMAKEL_18135 or KMAKEL_18150 or KMAKEL_18790 or KMAKEL_18795 or KMAKEL_19670.
- H2O [cytosol] + ATP [cytosol] + Phosphate [extracellular space] => 2 Phosphate [cytosol] + H+ [cytosol] + ADP [cytosol]. phosphate-transporting ATPase (EC 3.6.3.27, 3.A.1.7.-, 7.3.2.1), encoded by KMAKEL_01785 or KMAKEL_05075 or KMAKEL_11285 or KMAKEL_11385 or KMAKEL_12725 or KMAKEL_15705 or KMAKEL_18150.

NA-F0F1ATPSYN
- H2O + ATP => Phosphate + H+ + ADP in the cytosol. ATP phosphohydrolase (protein-secreting) (EC 7.1.2.2, 3.6.3.14), encoded by ((KMAKEL_06600 or KMAKEL_11590) and (KMAKEL_06610 or KMAKEL_09005 or KMAKEL_11580)) or KMAKEL_00360 or KMAKEL_00365 or KMAKEL_01785 or KMAKEL_03635 or KMAKEL_03825 or KMAKEL_05075 or KMAKEL_05205 or KMAKEL_10605 or KMAKEL_10610 or KMAKEL_11285 or KMAKEL_11385 or KMAKEL_12725 or KMAKEL_14050 or KMAKEL_14275 or KMAKEL_14280 or KMAKEL_17835 or KMAKEL_17840 or KMAKEL_17950 or KMAKEL_18135 or KMAKEL_18150 or KMAKEL_18790 or KMAKEL_18795 or KMAKEL_19670.
- Phosphate [cytosol] + H+ [cytosol] + ADP [cytosol] + 4 Na+ [extracellular space] => H2O [cytosol] + ATP [cytosol] + 4 Na+ [cytosol]. Na+ F1FO ATP synthase (EC 7.2.2.1, 3.6.3.15), encoded by (KMAKEL_06600 or KMAKEL_11590) and (KMAKEL_06610 or KMAKEL_11580).

L-glutamate biosynthesis IV
- NAD + 2 L-Glutamate <=> H+ + NADH + 2-Oxoglutarate + L-Glutamine in the cytosol. L-glutamate:NAD+ oxidoreductase (transaminating) (EC 1.4.1.14), encoded by (KMAKEL_01165 or KMAKEL_16200 or KMAKEL_18900) and KMAKEL_01170.

L-glutamine degradation II
- H+ + 2-Oxoglutarate + L-Glutamine + NADPH => 2 L-Glutamate + NADP in the cytosol. L-Glutamate:NADP+ oxidoreductase (transaminating) (EC 1.4.1.13, 2.6.1.53), encoded by (KMAKEL_01165 or KMAKEL_16200 or KMAKEL_18900) and KMAKEL_01170.

urea degradation II
- H2O + 2 H+ + Urea => CO2 + 2 NH3 in the cytosol. Urea amidohydrolase (EC 3.5.1.5), encoded by KMAKEL_11290 and KMAKEL_11300.

cyanate degradation
- H+ + H2CO3 <=> H2O + CO2 in the cytosol. carbonate hydro-lyase (carbon-dioxide-forming) (EC 4.2.1.1), no gene assigned.

CO2 fixation into oxaloacetate (anaplerotic)
- H+ + H2CO3 <=> H2O + CO2 in the cytosol. carbonate hydro-lyase (carbon-dioxide-forming) (EC 4.2.1.1), no gene assigned.
- H2O + CO2 + Phosphoenolpyruvate => Phosphate + H+ + Oxaloacetate in the cytosol. phosphate:oxaloacetate carboxy-lyase (adding phosphate;phosphoenolpyruvate-forming) (EC 4.1.1.31), no gene assigned.

NAD biosynthesis III (from nicotinamide)
- ATP + Nicotinamide ribonucleotide <=> PPi + NAD in the cytosol. ATP:nicotinamide-nucleotide adenylyltransferase (EC 2.7.7.18), encoded by KMAKEL_19415.
- ATP + Nicotinate ribonucleotide <=> PPi + Deamido-NAD in the cytosol. ATP:nicotinamide-nucleotide adenylyltransferase (EC 2.7.7.18), encoded by KMAKEL_19415.

NAD salvage pathway IV (from nicotinamide riboside)
- ATP + Nicotinamide ribonucleotide <=> PPi + NAD in the cytosol. ATP:nicotinamide-nucleotide adenylyltransferase (EC 2.7.7.18), encoded by KMAKEL_19415.
- ATP + Nicotinate ribonucleotide <=> PPi + Deamido-NAD in the cytosol. ATP:nicotinamide-nucleotide adenylyltransferase (EC 2.7.7.18), encoded by KMAKEL_19415.

guadinomine B biosynthesis
- H2O + CO2 + NH3 + 2 ATP => Phosphate + 3 H+ + 2 ADP + Carbamoylphosphate in the cytosol. Carbon-dioxide:ammonia ligase (ADP-forming,carbamate-phosphorylating) (EC 6.3.4.16, 2.7.2.5), encoded by KMAKEL_05115.

flavin biosynthesis IV (mammalian)
- Riboflavin + ATP => H+ + ADP + FMN in the cytosol. ATP:riboflavin 5'-phosphotransferase (EC 2.7.1.26), encoded by KMAKEL_01545.
- ATP + FMN <=> PPi + FAD in the cytosol. ATP:FMN adenylyltransferase (EC 2.7.7.2), encoded by KMAKEL_01545.

ethylene biosynthesis I (plants)
- H2O + ATP + L-Methionine => PPi + Phosphate + H+ + S-Adenosyl-L-methionine in the cytosol. ATP:L-methionine S-adenosyltransferase (EC 2.5.1.6, 2.4.2.13), encoded by KMAKEL_04180 or KMAKEL_07945 or KMAKEL_16490.
- H2O + ATP + Selenomethionine => PPi + Phosphate + H+ + Se-Adenosylselenomethionine in the cytosol. ATP:L-selenomethione S-adenosyltransferase (EC 2.5.1.6, 2.4.2.13), encoded by KMAKEL_04180 or KMAKEL_07945 or KMAKEL_16490.

L-methionine degradation I (to L-homocysteine)
- H2O + ATP + L-Methionine => PPi + Phosphate + H+ + S-Adenosyl-L-methionine in the cytosol. ATP:L-methionine S-adenosyltransferase (EC 2.5.1.6, 2.4.2.13), encoded by KMAKEL_04180 or KMAKEL_07945 or KMAKEL_16490.
- H2O + ATP + Selenomethionine => PPi + Phosphate + H+ + Se-Adenosylselenomethionine in the cytosol. ATP:L-selenomethione S-adenosyltransferase (EC 2.5.1.6, 2.4.2.13), encoded by KMAKEL_04180 or KMAKEL_07945 or KMAKEL_16490.

2'-deoxymugineic acid phytosiderophore biosynthesis
- H2O + ATP + L-Methionine => PPi + Phosphate + H+ + S-Adenosyl-L-methionine in the cytosol. ATP:L-methionine S-adenosyltransferase (EC 2.5.1.6, 2.4.2.13), encoded by KMAKEL_04180 or KMAKEL_07945 or KMAKEL_16490.
- H2O + ATP + Selenomethionine => PPi + Phosphate + H+ + Se-Adenosylselenomethionine in the cytosol. ATP:L-selenomethione S-adenosyltransferase (EC 2.5.1.6, 2.4.2.13), encoded by KMAKEL_04180 or KMAKEL_07945 or KMAKEL_16490.

S-adenosyl-L-methionine biosynthesis
- H2O + ATP + L-Methionine => PPi + Phosphate + H+ + S-Adenosyl-L-methionine in the cytosol. ATP:L-methionine S-adenosyltransferase (EC 2.5.1.6, 2.4.2.13), encoded by KMAKEL_04180 or KMAKEL_07945 or KMAKEL_16490.
- H2O + ATP + Selenomethionine => PPi + Phosphate + H+ + Se-Adenosylselenomethionine in the cytosol. ATP:L-selenomethione S-adenosyltransferase (EC 2.5.1.6, 2.4.2.13), encoded by KMAKEL_04180 or KMAKEL_07945 or KMAKEL_16490.

L-lactaldehyde degradation (aerobic)
- H2O + NAD + 2-Oxopropanal => 2 H+ + Pyruvate + NADH in the cytosol. Pyruvaldehyde:NAD+ oxidoreductase (EC 1.2.1.22), encoded by KMAKEL_18435.
- H2O + NAD + L-Lactaldehyde => 2 H+ + NADH + L-Lactate in the cytosol. (S)-lactaldehyde:NAD+ oxidoreductase (EC 1.2.1.21), encoded by KMAKEL_18435.

methylglyoxal degradation VII
- H2O + NAD + 2-Oxopropanal => 2 H+ + Pyruvate + NADH in the cytosol. Pyruvaldehyde:NAD+ oxidoreductase (EC 1.2.1.22), encoded by KMAKEL_18435.

L-carnitine degradation III
- NAD + L-Malate => CO2 + Pyruvate + NADH in the cytosol. (S)-malate:NAD+ oxidoreductase (decarboxylating) (EC 1.1.1.38), encoded by KMAKEL_03275.
- H+ + Oxaloacetate => CO2 + Pyruvate in the cytosol. oxaloacetate carboxy-lyase (pyruvate-forming) (EC 4.1.1.112, 4.1.1.3, 7.2.4.2), encoded by (KMAKEL_21525 and KMAKEL_21530) or KMAKEL_03275.

L-malate degradation II
- NAD + L-Malate => CO2 + Pyruvate + NADH in the cytosol. (S)-malate:NAD+ oxidoreductase (decarboxylating) (EC 1.1.1.38), encoded by KMAKEL_03275.
- H+ + Oxaloacetate => CO2 + Pyruvate in the cytosol. oxaloacetate carboxy-lyase (pyruvate-forming) (EC 4.1.1.112, 4.1.1.3, 7.2.4.2), encoded by (KMAKEL_21525 and KMAKEL_21530) or KMAKEL_03275.

D-malate degradation
- NAD + D-Malate => CO2 + Pyruvate + NADH in the cytosol. (R)-Malate:NAD+ oxidoreductase (decarboxylating) (EC 1.1.1.83), encoded by KMAKEL_18085.

gentisate degradation II
- NAD + D-Malate => CO2 + Pyruvate + NADH in the cytosol. (R)-Malate:NAD+ oxidoreductase (decarboxylating) (EC 1.1.1.83), encoded by KMAKEL_18085.

hypoglycin biosynthesis
- L-Serine => Pyruvate + NH3 in the cytosol. L-serine ammonia-lyase (EC 4.3.1.17, 4.2.1.13), encoded by KMAKEL_13710 and KMAKEL_13715.
- L-Threonine => NH3 + 2-Oxobutyrate in the cytosol. L-threonine ammonia-lyase (2-oxobutanoate-forming) (EC 4.3.1.19, 4.2.1.16), encoded by KMAKEL_00405.

L-threonine degradation V
- L-Serine => Pyruvate + NH3 in the cytosol. L-serine ammonia-lyase (EC 4.3.1.17, 4.2.1.13), encoded by KMAKEL_13710 and KMAKEL_13715.
- L-Threonine => NH3 + 2-Oxobutyrate in the cytosol. L-threonine ammonia-lyase (2-oxobutanoate-forming) (EC 4.3.1.19, 4.2.1.16), encoded by KMAKEL_00405.

2-aminoethylphosphonate degradation I
- NAD + CoA + Acetaldehyde <=> H+ + NADH + Acetyl-CoA in the cytosol. acetaldehyde:NAD+ oxidoreductase (CoA-acetylating) (EC 1.2.1.10), encoded by KMAKEL_02460.
- NAD + CoA + Butanal <=> H+ + NADH + Butyryl-CoA in the cytosol. butanal:NAD+ oxidoreductase (CoA-acylating) (EC 1.2.1.57), encoded by KMAKEL_02460 or KMAKEL_11665.

2-hydroxypenta-2,4-dienoate degradation
- NAD + CoA + Acetaldehyde <=> H+ + NADH + Acetyl-CoA in the cytosol. acetaldehyde:NAD+ oxidoreductase (CoA-acetylating) (EC 1.2.1.10), encoded by KMAKEL_02460.
- NAD + CoA + Butanal <=> H+ + NADH + Butyryl-CoA in the cytosol. butanal:NAD+ oxidoreductase (CoA-acylating) (EC 1.2.1.57), encoded by KMAKEL_02460 or KMAKEL_11665.

L-threonine degradation IV
- NAD + CoA + Acetaldehyde <=> H+ + NADH + Acetyl-CoA in the cytosol. acetaldehyde:NAD+ oxidoreductase (CoA-acetylating) (EC 1.2.1.10), encoded by KMAKEL_02460.
- NAD + CoA + Butanal <=> H+ + NADH + Butyryl-CoA in the cytosol. butanal:NAD+ oxidoreductase (CoA-acylating) (EC 1.2.1.57), encoded by KMAKEL_02460 or KMAKEL_11665.

triethylamine degradation
- NAD + CoA + Acetaldehyde <=> H+ + NADH + Acetyl-CoA in the cytosol. acetaldehyde:NAD+ oxidoreductase (CoA-acetylating) (EC 1.2.1.10), encoded by KMAKEL_02460.
- NAD + CoA + Butanal <=> H+ + NADH + Butyryl-CoA in the cytosol. butanal:NAD+ oxidoreductase (CoA-acylating) (EC 1.2.1.57), encoded by KMAKEL_02460 or KMAKEL_11665.

2-deoxy-D-ribose degradation I
- NAD + CoA + Acetaldehyde <=> H+ + NADH + Acetyl-CoA in the cytosol. acetaldehyde:NAD+ oxidoreductase (CoA-acetylating) (EC 1.2.1.10), encoded by KMAKEL_02460.
- NAD + CoA + Butanal <=> H+ + NADH + Butyryl-CoA in the cytosol. butanal:NAD+ oxidoreductase (CoA-acylating) (EC 1.2.1.57), encoded by KMAKEL_02460 or KMAKEL_11665.

sulfoacetaldehyde degradation IV
- NAD + CoA + Acetaldehyde <=> H+ + NADH + Acetyl-CoA in the cytosol. acetaldehyde:NAD+ oxidoreductase (CoA-acetylating) (EC 1.2.1.10), encoded by KMAKEL_02460.
- NAD + CoA + Butanal <=> H+ + NADH + Butyryl-CoA in the cytosol. butanal:NAD+ oxidoreductase (CoA-acylating) (EC 1.2.1.57), encoded by KMAKEL_02460 or KMAKEL_11665.

L-lysine fermentation to acetate and butanoate
- Phosphate + Acetyl-CoA <=> CoA + Acetylphosphate in the cytosol. acetyl-CoA:phosphate acetyltransferase (EC 2.3.1.8), encoded by KMAKEL_00480.
- ATP + Acetate <=> ADP + Acetylphosphate in the cytosol. ATP:acetate phosphotransferase (EC 2.7.2.1), encoded by KMAKEL_00475.

gallate degradation III (anaerobic)
- Phosphate + Acetyl-CoA <=> CoA + Acetylphosphate in the cytosol. acetyl-CoA:phosphate acetyltransferase (EC 2.3.1.8), encoded by KMAKEL_00480.
- ATP + Acetate <=> ADP + Acetylphosphate in the cytosol. ATP:acetate phosphotransferase (EC 2.7.2.1), encoded by KMAKEL_00475.

acetate and ATP formation from acetyl-CoA I
- Phosphate + Acetyl-CoA <=> CoA + Acetylphosphate in the cytosol. acetyl-CoA:phosphate acetyltransferase (EC 2.3.1.8), encoded by KMAKEL_00480.
- ATP + Acetate <=> ADP + Acetylphosphate in the cytosol. ATP:acetate phosphotransferase (EC 2.7.2.1), encoded by KMAKEL_00475.

sulfoacetaldehyde degradation I
- Phosphate + Acetyl-CoA <=> CoA + Acetylphosphate in the cytosol. acetyl-CoA:phosphate acetyltransferase (EC 2.3.1.8), encoded by KMAKEL_00480.
- Phosphate + Sulfoacetaldehyde => Acetylphosphate + Sulfite in the cytosol. acetyl-phosphate:sulfite S-acetyltransferase (acyl-phosphate hydrolysing, 2-oxoethyl-forming) (EC 2.3.3.15, 4.4.1.12), encoded by KMAKEL_13665 or KMAKEL_18095.

pyruvate fermentation to acetate II
- Phosphate + Acetyl-CoA <=> CoA + Acetylphosphate in the cytosol. acetyl-CoA:phosphate acetyltransferase (EC 2.3.1.8), encoded by KMAKEL_00480.
- ATP + Acetate <=> ADP + Acetylphosphate in the cytosol. ATP:acetate phosphotransferase (EC 2.7.2.1), encoded by KMAKEL_00475.

sulfolactate degradation II
- Phosphate + Acetyl-CoA <=> CoA + Acetylphosphate in the cytosol. acetyl-CoA:phosphate acetyltransferase (EC 2.3.1.8), encoded by KMAKEL_00480.
- Phosphate + Sulfoacetaldehyde => Acetylphosphate + Sulfite in the cytosol. acetyl-phosphate:sulfite S-acetyltransferase (acyl-phosphate hydrolysing, 2-oxoethyl-forming) (EC 2.3.3.15, 4.4.1.12), encoded by KMAKEL_13665 or KMAKEL_18095.

L-glutamate degradation I
- H2O + NAD + L-Glutamate <=> H+ + NH3 + NADH + 2-Oxoglutarate in the cytosol. L-Glutamate:NAD+ oxidoreductase (deaminating) (EC 1.4.1.2), encoded by KMAKEL_18005.

L-glutamate biosynthesis II
- H2O + NAD + L-Glutamate <=> H+ + NH3 + NADH + 2-Oxoglutarate in the cytosol. L-Glutamate:NAD+ oxidoreductase (deaminating) (EC 1.4.1.2), encoded by KMAKEL_18005.
- H2O + L-Glutamate + NADP <=> H+ + NH3 + 2-Oxoglutarate + NADPH in the cytosol. L-Glutamate:NADP+ oxidoreductase (deaminating) (EC 1.4.1.4), encoded by (KMAKEL_01165 or KMAKEL_16200 or KMAKEL_18900) and KMAKEL_01170.

4-aminobutanoate degradation V
- H2O + NAD + L-Glutamate <=> H+ + NH3 + NADH + 2-Oxoglutarate in the cytosol. L-Glutamate:NAD+ oxidoreductase (deaminating) (EC 1.4.1.2), encoded by KMAKEL_18005.
- NAD + 4-Hydroxybutanoate <=> H+ + NADH + 4-Oxobutanoate in the cytosol. 4-Hydroxybutanoate:NAD+ oxidoreductase (EC 1.1.1.61), encoded by KMAKEL_13690 or KMAKEL_18440.

L-glutamate degradation X
- H2O + NAD + L-Glutamate <=> H+ + NH3 + NADH + 2-Oxoglutarate in the cytosol. L-Glutamate:NAD+ oxidoreductase (deaminating) (EC 1.4.1.2), encoded by KMAKEL_18005.
- H2O + L-Glutamate + NADP <=> H+ + NH3 + 2-Oxoglutarate + NADPH in the cytosol. L-Glutamate:NADP+ oxidoreductase (deaminating) (EC 1.4.1.4), encoded by (KMAKEL_01165 or KMAKEL_16200 or KMAKEL_18900) and KMAKEL_01170.

ethene biosynthesis IV (engineered)
- H2O + NAD + L-Glutamate <=> H+ + NH3 + NADH + 2-Oxoglutarate in the cytosol. L-Glutamate:NAD+ oxidoreductase (deaminating) (EC 1.4.1.2), encoded by KMAKEL_18005.

L-glutamate biosynthesis III
- H2O + L-Glutamate + NADP <=> H+ + NH3 + 2-Oxoglutarate + NADPH in the cytosol. L-Glutamate:NADP+ oxidoreductase (deaminating) (EC 1.4.1.4), encoded by (KMAKEL_01165 or KMAKEL_16200 or KMAKEL_18900) and KMAKEL_01170.

5-oxo-L-proline metabolism
- 2 H2O + ATP + 5-Oxoproline => Phosphate + H+ + ADP + L-Glutamate in the cytosol. 5-oxo-L-proline amidohydrolase (ATP-hydrolysing) (EC 3.5.2.9), encoded by KMAKEL_01425.

L-glutamine degradation I
- H2O + L-Glutamine => NH3 + L-Glutamate in the cytosol. L-Glutamine amidohydrolase (EC 3.5.1.38, 3.5.1.2), encoded by KMAKEL_18050.
- H2O + D-Glutamine => NH3 + D-Glutamate in the cytosol. D-Glutamine amidohydrolase (EC 3.5.1.38, 3.5.1.2), encoded by KMAKEL_18050.

L-glutamate biosynthesis I
- H2O + L-Glutamine => NH3 + L-Glutamate in the cytosol. L-Glutamine amidohydrolase (EC 3.5.1.38, 3.5.1.2), encoded by KMAKEL_18050.
- H2O + D-Glutamine => NH3 + D-Glutamate in the cytosol. D-Glutamine amidohydrolase (EC 3.5.1.38, 3.5.1.2), encoded by KMAKEL_18050.

L-alanine degradation III
- 2-Oxoglutarate + L-Alanine <=> Pyruvate + L-Glutamate in the cytosol. L-Alanine:2-oxoglutarate aminotransferase (EC 2.6.1.2), encoded by KMAKEL_08250.

L-alanine biosynthesis II
- 2-Oxoglutarate + L-Alanine <=> Pyruvate + L-Glutamate in the cytosol. L-Alanine:2-oxoglutarate aminotransferase (EC 2.6.1.2), encoded by KMAKEL_08250.

trans-4-hydroxy-L-proline degradation II
- H2O + H+ + 1-Pyrroline-4-hydroxy-2-carboxylate => NH3 + 2,5-Dioxopentanoate in the cytosol. 1-Pyrroline-4-hydroxy-2-carboxylate aminohydrolase (decyclizing) (EC 3.5.4.22), encoded by KMAKEL_11685.
- H2O + NADP + 2,5-Dioxopentanoate <=> 2 H+ + 2-Oxoglutarate + NADPH in the cytosol. 2,5-dioxopentanoate:NADP+ 5-oxidoreductase (EC 1.2.1.3, 1.1.1.70), encoded by KMAKEL_18435.

L-arabinose degradation III
- H2O + NADP + 2,5-Dioxopentanoate <=> 2 H+ + 2-Oxoglutarate + NADPH in the cytosol. 2,5-dioxopentanoate:NADP+ 5-oxidoreductase (EC 1.2.1.3, 1.1.1.70), encoded by KMAKEL_18435.
- L-Arabinonate => H2O + 2-Dehydro-3-deoxy-L-pentonate in the cytosol. L-Arabinonate hydro-lyase (EC 4.2.1.25), encoded by KMAKEL_18090.

D-arabinose degradation III
- H2O + NADP + 2,5-Dioxopentanoate <=> 2 H+ + 2-Oxoglutarate + NADPH in the cytosol. 2,5-dioxopentanoate:NADP+ 5-oxidoreductase (EC 1.2.1.3, 1.1.1.70), encoded by KMAKEL_18435.

D-galacturonate degradation II
- H2O + NADP + 2,5-Dioxopentanoate <=> 2 H+ + 2-Oxoglutarate + NADPH in the cytosol. 2,5-dioxopentanoate:NADP+ 5-oxidoreductase (EC 1.2.1.3, 1.1.1.70), encoded by KMAKEL_18435.

D-galactarate degradation II
- H2O + NADP + 2,5-Dioxopentanoate <=> 2 H+ + 2-Oxoglutarate + NADPH in the cytosol. 2,5-dioxopentanoate:NADP+ 5-oxidoreductase (EC 1.2.1.3, 1.1.1.70), encoded by KMAKEL_18435.

D-glucarate degradation II
- H2O + NADP + 2,5-Dioxopentanoate <=> 2 H+ + 2-Oxoglutarate + NADPH in the cytosol. 2,5-dioxopentanoate:NADP+ 5-oxidoreductase (EC 1.2.1.3, 1.1.1.70), encoded by KMAKEL_18435.

D-glucuronate degradation II
- H2O + NADP + 2,5-Dioxopentanoate <=> 2 H+ + 2-Oxoglutarate + NADPH in the cytosol. 2,5-dioxopentanoate:NADP+ 5-oxidoreductase (EC 1.2.1.3, 1.1.1.70), encoded by KMAKEL_18435.

D-xylose degradation III
- H2O + NADP + 2,5-Dioxopentanoate <=> 2 H+ + 2-Oxoglutarate + NADPH in the cytosol. 2,5-dioxopentanoate:NADP+ 5-oxidoreductase (EC 1.2.1.3, 1.1.1.70), encoded by KMAKEL_18435.
- D-Xylonate => H2O + 2-Dehydro-3-deoxy-D-xylonate in the cytosol. D-Xylonate hydro-lyase (EC 4.2.1.82), encoded by KMAKEL_18090.

L-lyxonate degradation
- H2O + NADP + 2,5-Dioxopentanoate <=> 2 H+ + 2-Oxoglutarate + NADPH in the cytosol. 2,5-dioxopentanoate:NADP+ 5-oxidoreductase (EC 1.2.1.3, 1.1.1.70), encoded by KMAKEL_18435.

D-xylose degradation V
- H2O + NADP + 2,5-Dioxopentanoate <=> 2 H+ + 2-Oxoglutarate + NADPH in the cytosol. 2,5-dioxopentanoate:NADP+ 5-oxidoreductase (EC 1.2.1.3, 1.1.1.70), encoded by KMAKEL_18435.
- D-Xylonate => H2O + 2-Dehydro-3-deoxy-D-xylonate in the cytosol. D-Xylonate hydro-lyase (EC 4.2.1.82), encoded by KMAKEL_18090.

FeMo cofactor biosynthesis
- H+ + CoA + Homocitrate <=> H2O + 2-Oxoglutarate + Acetyl-CoA in the cytosol. acetyl-CoA:2-oxoglutarate C-acetyltransferase (thioester-hydrolysing, carboxymethyl forming) (EC 2.3.3.14, 4.1.3.21), no gene assigned.

oxalate degradation IV
- 2 H+ + O2 + Oxalate => 2 CO2 + H2O2 in the cytosol. oxalate:oxygen oxidoreductase (EC 1.2.3.4), encoded by KMAKEL_06600 or KMAKEL_11590.

glycine degradation (Stickland reaction)
- ATP + Acetate <=> ADP + Acetylphosphate in the cytosol. ATP:acetate phosphotransferase (EC 2.7.2.1), encoded by KMAKEL_00475.

glycine biosynthesis III
- Glyoxalate + L-Alanine => Pyruvate + Glycine in the cytosol. L-Alanine:glyoxylate aminotransferase (EC 2.6.1.44), encoded by KMAKEL_05580.

L-alanine degradation I
- L-Alanine <=> D-Alanine in the cytosol. alanine racemase (EC 5.1.1.10, 5.1.1.1), encoded by KMAKEL_16170.

ansatrienin biosynthesis
- L-Alanine <=> D-Alanine in the cytosol. alanine racemase (EC 5.1.1.10, 5.1.1.1), encoded by KMAKEL_16170.

PWY-8072
- L-Alanine <=> D-Alanine in the cytosol. alanine racemase (EC 5.1.1.10, 5.1.1.1), encoded by KMAKEL_16170.

UDP-N-acetyl-D-galactosamine biosynthesis I
- UDP-N-acetylglucosamine <=> UDP-N-acetyl-D-galactosamine in the cytosol. UDP-N-acetyl-D-glucosamine 4-epimerase (EC 5.1.3.7), encoded by KMAKEL_04515.

teichuronic acid biosynthesis (B. subtilis 168)
- UDP-N-acetylglucosamine <=> UDP-N-acetyl-D-galactosamine in the cytosol. UDP-N-acetyl-D-glucosamine 4-epimerase (EC 5.1.3.7), encoded by KMAKEL_04515.

3-dehydroquinate biosynthesis II (archaea)
- ATP + L-Aspartate <=> ADP + 4-Phospho-L-aspartate in the cytosol. ATP:L-aspartate 4-phosphotransferase (EC 2.7.2.4), encoded by KMAKEL_11755.
- Phosphate + NADP + L-Aspartate4-semialdehyde <=> H+ + NADPH + 4-Phospho-L-aspartate in the cytosol. L-Aspartate-4-semialdehyde:NADP+ oxidoreductase (phosphorylating) (EC 1.2.1.11), encoded by KMAKEL_01320.

spermidine biosynthesis II
- ATP + L-Aspartate <=> ADP + 4-Phospho-L-aspartate in the cytosol. ATP:L-aspartate 4-phosphotransferase (EC 2.7.2.4), encoded by KMAKEL_11755.
- Phosphate + NADP + L-Aspartate4-semialdehyde <=> H+ + NADPH + 4-Phospho-L-aspartate in the cytosol. L-Aspartate-4-semialdehyde:NADP+ oxidoreductase (phosphorylating) (EC 1.2.1.11), encoded by KMAKEL_01320.

grixazone biosynthesis
- ATP + L-Aspartate <=> ADP + 4-Phospho-L-aspartate in the cytosol. ATP:L-aspartate 4-phosphotransferase (EC 2.7.2.4), encoded by KMAKEL_11755.
- Phosphate + NADP + L-Aspartate4-semialdehyde <=> H+ + NADPH + 4-Phospho-L-aspartate in the cytosol. L-Aspartate-4-semialdehyde:NADP+ oxidoreductase (phosphorylating) (EC 1.2.1.11), encoded by KMAKEL_01320.

L-methionine biosynthesis IV
- ATP + L-Aspartate <=> ADP + 4-Phospho-L-aspartate in the cytosol. ATP:L-aspartate 4-phosphotransferase (EC 2.7.2.4), encoded by KMAKEL_11755.
- Phosphate + NADP + L-Aspartate4-semialdehyde <=> H+ + NADPH + 4-Phospho-L-aspartate in the cytosol. L-Aspartate-4-semialdehyde:NADP+ oxidoreductase (phosphorylating) (EC 1.2.1.11), encoded by KMAKEL_01320.

cremeomycin biosynthesis
- ATP + L-Aspartate <=> ADP + 4-Phospho-L-aspartate in the cytosol. ATP:L-aspartate 4-phosphotransferase (EC 2.7.2.4), encoded by KMAKEL_11755.
- Phosphate + NADP + L-Aspartate4-semialdehyde <=> H+ + NADPH + 4-Phospho-L-aspartate in the cytosol. L-Aspartate-4-semialdehyde:NADP+ oxidoreductase (phosphorylating) (EC 1.2.1.11), encoded by KMAKEL_01320.

PWY-6559-2
- ATP + L-Aspartate <=> ADP + 4-Phospho-L-aspartate in the cytosol. ATP:L-aspartate 4-phosphotransferase (EC 2.7.2.4), encoded by KMAKEL_11755.
- Phosphate + NADP + L-Aspartate4-semialdehyde <=> H+ + NADPH + 4-Phospho-L-aspartate in the cytosol. L-Aspartate-4-semialdehyde:NADP+ oxidoreductase (phosphorylating) (EC 1.2.1.11), encoded by KMAKEL_01320.

L-asparagine biosynthesis I
- NH3 + ATP + L-Aspartate => PPi + 2 H+ + AMP + L-Asparagine in the cytosol. L-Aspartate:ammonia ligase (AMP-forming) (EC 6.3.1.1), encoded by KMAKEL_12740.

L-asparagine biosynthesis II
- NH3 + ATP + L-Aspartate => PPi + 2 H+ + AMP + L-Asparagine in the cytosol. L-Aspartate:ammonia ligase (AMP-forming) (EC 6.3.1.1), encoded by KMAKEL_12740.

L-glutamate degradation IX (via 4-aminobutanoate)
- H+ + L-Aspartate => CO2 + beta-Alanine in the cytosol. L-aspartate 1-carboxy-lyase (beta-alanine-forming) (EC 4.1.1.11), encoded by KMAKEL_20950.
- H+ + L-Cysteate => CO2 + Taurine in the cytosol. 3-Sulfo-L-alanine carboxy-lyase (taurine-forming) (EC 4.1.1.29), encoded by KMAKEL_00765.